A KEGG organism pathway
Organism: Psychrobacter sp. P2G3 (Prokaryotes > Bacteria > other Gammaproteobacteria > Psychrobacter) (part 1 of 2)
Genes are placed on KEGG's reference pathway by orthology. The organism may not use every step.

[Reaction sequence 1]
1. Pyruvate <=> (S)-2-Acetolactate. (S)-2-Acetolactate + CO2 <=> 2 Pyruvate (R00226, EC 2.2.1.6). Catalysed by acetolactate synthase I/II/III large subunit: AK823_03095, AK823_04850, AK823_06785; acetolactate synthase I/III small subunit: AK823_03100.
2. (S)-2-Acetolactate <=> 3-Hydroxy-3-methyl-2-oxobutanoic acid (R05071, EC 1.1.1.86). Catalysed by ketol-acid reductoisomerase: AK823_03105.
3. 3-Hydroxy-3-methyl-2-oxobutanoic acid <=> (R)-2,3-Dihydroxy-3-methylbutanoate. (R)-2,3-Dihydroxy-3-methylbutanoate + NADP+ <=> 3-Hydroxy-3-methyl-2-oxobutanoic acid + NADPH + H+ (R04440, EC 1.1.1.86). Catalysed by ketol-acid reductoisomerase: AK823_03105.
  Alternative to steps 2-3: (S)-2-Acetolactate => (R)-2,3-Dihydroxy-3-methylbutanoate. (R)-2,3-Dihydroxy-3-methylbutanoate + NADP+ <=> (S)-2-Acetolactate + NADPH + H+ (R04439, EC 1.1.1.86). Catalysed by ketol-acid reductoisomerase: AK823_03105.
4. (R)-2,3-Dihydroxy-3-methylbutanoate <=> 3-Methyl-2-oxobutanoic acid. (R)-2,3-Dihydroxy-3-methylbutanoate <=> 3-Methyl-2-oxobutanoic acid + H2O (R04441, EC 4.2.1.9). Catalysed by dihydroxy-acid dehydratase: AK823_07960.
5. 3-Methyl-2-oxobutanoic acid <=> L-Valine. L-Valine + 2-Oxoglutarate <=> 3-Methyl-2-oxobutanoic acid + L-Glutamate (R01214, EC 2.6.1.42). Catalysed by branched-chain amino acid aminotransferase: AK823_06460.
6. New starting compound: 2-Oxobutanoate <=> (S)-2-Aceto-2-hydroxybutanoate. Pyruvate + 2-Oxobutanoate <=> (S)-2-Aceto-2-hydroxybutanoate + CO2 (R08648, EC 2.2.1.6). Catalysed by acetolactate synthase I/II/III large subunit: AK823_03095, AK823_04850, AK823_06785; acetolactate synthase I/III small subunit: AK823_03100.
7. (S)-2-Aceto-2-hydroxybutanoate <=> (R)-3-Hydroxy-3-methyl-2-oxopentanoate (R05069, EC 1.1.1.86). Catalysed by ketol-acid reductoisomerase: AK823_03105.
8. (R)-3-Hydroxy-3-methyl-2-oxopentanoate <=> (R)-2,3-Dihydroxy-3-methylpentanoate. (R)-2,3-Dihydroxy-3-methylpentanoate + NADP+ <=> (R)-3-Hydroxy-3-methyl-2-oxopentanoate + NADPH + H+ (R05068, EC 1.1.1.86). Catalysed by ketol-acid reductoisomerase: AK823_03105.
9. (R)-2,3-Dihydroxy-3-methylpentanoate <=> (S)-3-Methyl-2-oxopentanoic acid. (R)-2,3-Dihydroxy-3-methylpentanoate <=> (S)-3-Methyl-2-oxopentanoic acid + H2O (R05070, EC 4.2.1.9). Catalysed by dihydroxy-acid dehydratase: AK823_07960.
10. (S)-3-Methyl-2-oxopentanoic acid <=> L-Isoleucine. L-Isoleucine + 2-Oxoglutarate <=> (S)-3-Methyl-2-oxopentanoic acid + L-Glutamate (R02199, EC 2.6.1.42). Catalysed by branched-chain amino acid aminotransferase: AK823_06460.

[Reaction sequence 2]
1. 5-Phospho-alpha-D-ribose 1-diphosphate <=> 1-(5-Phospho-D-ribosyl)-ATP. 1-(5-Phospho-D-ribosyl)-ATP + Diphosphate <=> ATP + 5-Phospho-alpha-D-ribose 1-diphosphate (R01071, EC 2.4.2.17). Catalysed by ATP phosphoribosyltransferase: hisG (AK823_12065); ATP phosphoribosyltransferase regulatory subunit: AK823_04735.
2. 1-(5-Phospho-D-ribosyl)-ATP <=> Phosphoribosyl-AMP. 1-(5-Phospho-D-ribosyl)-ATP + H2O <=> Phosphoribosyl-AMP + Diphosphate (R04035, EC 3.6.1.31). Catalysed by phosphoribosyl-AMP cyclohydrolase / phosphoribosyl-ATP pyrophosphohydrolase: AK823_12610.
3. Phosphoribosyl-AMP <=> 5-(5-Phospho-D-ribosylaminoformimino)-1-(5-phosphoribosyl)-imidazole-4-carboxamide. Phosphoribosyl-AMP + H2O <=> 5-(5-Phospho-D-ribosylaminoformimino)-1-(5-phosphoribosyl)-imidazole-4-carboxamide (R04037, EC 3.5.4.19). Catalysed by phosphoribosyl-AMP cyclohydrolase / phosphoribosyl-ATP pyrophosphohydrolase: AK823_12610.
4. 5-(5-Phospho-D-ribosylaminoformimino)-1-(5-phosphoribosyl)-imidazole-4-carboxamide <=> N-(5'-Phospho-D-1'-ribulosylformimino)-5-amino-1-(5''-phospho-D-ribosyl)-4-imidazolecarboxamide (R04640, EC 5.3.1.16). Catalysed by phosphoribosylformimino-5-aminoimidazole carboxamide ribotide isomerase: AK823_13315.
5. N-(5'-Phospho-D-1'-ribulosylformimino)-5-amino-1-(5''-phospho-D-ribosyl)-4-imidazolecarboxamide <=> D-erythro-1-(Imidazol-4-yl)glycerol 3-phosphate. N-(5'-Phospho-D-1'-ribulosylformimino)-5-amino-1-(5''-phospho-D-ribosyl)-4-imidazolecarboxamide + L-Glutamine <=> D-erythro-1-(Imidazol-4-yl)glycerol 3-phosphate + 1-(5'-Phosphoribosyl)-5-amino-4-imidazolecarboxamide + L-Glutamate (R04558, EC 4.3.2.10). Catalysed by imidazole glycerol-phosphate synthase subunit HisF: AK823_13080; imidazole glycerol-phosphate synthase subunit HisH: hisH (AK823_13410).
6. D-erythro-1-(Imidazol-4-yl)glycerol 3-phosphate <=> 3-(Imidazol-4-yl)-2-oxopropyl phosphate. D-erythro-1-(Imidazol-4-yl)glycerol 3-phosphate <=> 3-(Imidazol-4-yl)-2-oxopropyl phosphate + H2O (R03457, EC 4.2.1.19). Catalysed by imidazoleglycerol-phosphate dehydratase: AK823_13420.
7. 3-(Imidazol-4-yl)-2-oxopropyl phosphate <=> L-Histidinol phosphate. L-Histidinol phosphate + 2-Oxoglutarate <=> 3-(Imidazol-4-yl)-2-oxopropyl phosphate + L-Glutamate (R03243, EC 2.6.1.9). Catalysed by histidinol-phosphate aminotransferase: AK823_06615, AK823_09455, AK823_09460, AK823_12055.
8. L-Histidinol phosphate <=> L-Histidinol. L-Histidinol phosphate + H2O <=> L-Histidinol + Orthophosphate (R03013, EC 3.1.3.15). Catalysed by histidinol-phosphatase: AK823_04485.
9. L-Histidinol <=> L-Histidinal. L-Histidinol + NAD+ <=> L-Histidinal + NADH + H+ (R03012, EC 1.1.1.23). Catalysed by histidinol dehydrogenase: AK823_12060.
10. L-Histidinal <=> L-Histidine. L-Histidinal + H2O + NAD+ <=> L-Histidine + NADH + H+ (R01163, EC 1.1.1.23). Catalysed by histidinol dehydrogenase: AK823_12060.

[Reaction sequence 3]
1. L-Glutamate <=> L-Glutamyl-tRNA(Glu). tRNA(Glu) + L-Glutamate + ATP <=> L-Glutamyl-tRNA(Glu) + Diphosphate + AMP (R05578, EC 6.1.1.17). Catalysed by glutamyl-tRNA synthetase: AK823_13010.
2. L-Glutamyl-tRNA(Glu) <=> (S)-4-Amino-5-oxopentanoate. L-Glutamyl-tRNA(Glu) + NADPH + H+ <=> (S)-4-Amino-5-oxopentanoate + tRNA(Glu) + NADP+ (R04109, EC 1.2.1.70). Catalysed by glutamyl-tRNA reductase: AK823_01115.
3. (S)-4-Amino-5-oxopentanoate <=> 5-Aminolevulinate. 5-Aminolevulinate <=> (S)-4-Amino-5-oxopentanoate (R02272, EC 5.4.3.8). Catalysed by glutamate-1-semialdehyde 2,1-aminomutase: AK823_00990.
4. 5-Aminolevulinate <=> Porphobilinogen. 2 5-Aminolevulinate <=> Porphobilinogen + 2 H2O (R00036, EC 4.2.1.24). Catalysed by porphobilinogen synthase: AK823_03440.
5. Porphobilinogen <=> Hydroxymethylbilane. 4 Porphobilinogen + H2O <=> Hydroxymethylbilane + 4 Ammonia (R00084, EC 2.5.1.61). Catalysed by hydroxymethylbilane synthase: AK823_00550.
6. Hydroxymethylbilane <=> Uroporphyrinogen III. Hydroxymethylbilane <=> Uroporphyrinogen III + H2O (R03165, EC 4.2.1.75). Catalysed by uroporphyrinogen-III synthase: AK823_00555.
7. Uroporphyrinogen III <=> Coproporphyrinogen III. Uroporphyrinogen III <=> Coproporphyrinogen III + 4 CO2 (R03197, EC 4.1.1.37). Catalysed by uroporphyrinogen decarboxylase: AK823_08490.
8. Coproporphyrinogen III <=> Protoporphyrinogen IX. Coproporphyrinogen III + Oxygen <=> Protoporphyrinogen IX + 2 CO2 + 2 H2O (R03220, EC 1.3.3.3). Catalysed by coproporphyrinogen III oxidase: AK823_01485. Alternatively: Coproporphyrinogen III + 2 S-Adenosyl-L-methionine <=> Protoporphyrinogen IX + 2 CO2 + 2 L-Methionine + 2 5'-Deoxyadenosine (R06895, EC 1.3.98.3). Catalysed by oxygen-independent coproporphyrinogen III oxidase: AK823_13465.
9. Protoporphyrinogen IX => Protoporphyrin. Protoporphyrinogen IX + 3 Acceptor <=> Protoporphyrin + 3 Reduced acceptor (R12605, EC 1.3.99.-). Catalysed by protoporphyrinogen IX oxidase: AK823_11845.
10. Protoporphyrin <=> Heme. Protoporphyrin + Fe2+ <=> Heme + 2 H+ (R00310, EC 4.98.1.1). Catalysed by protoporphyrin/coproporphyrin ferrochelatase: hemH (AK823_02450).

[Reaction sequence 4]
1. L-Glutamyl-tRNA(Glu) <=> (S)-4-Amino-5-oxopentanoate. Reaction R04109 (AK823_01115), as in step 2 of reaction sequence 3.
2. (S)-4-Amino-5-oxopentanoate <=> 5-Aminolevulinate. Reaction R02272 (AK823_00990), as in step 3 of reaction sequence 3.
3. 5-Aminolevulinate <=> Porphobilinogen. Reaction R00036 (AK823_03440), as in step 4 of reaction sequence 3.
4. Porphobilinogen <=> Hydroxymethylbilane. Reaction R00084 (AK823_00550), as in step 5 of reaction sequence 3.
5. Hydroxymethylbilane <=> Uroporphyrinogen III. Reaction R03165 (AK823_00555), as in step 6 of reaction sequence 3.
6. Uroporphyrinogen III <=> Precorrin 2. 2 S-Adenosyl-L-methionine + Uroporphyrinogen III <=> 2 S-Adenosyl-L-homocysteine + Precorrin 2 (R03194, EC 2.1.1.107). Catalysed by uroporphyrin-III C-methyltransferase / precorrin-2 dehydrogenase / sirohydrochlorin ferrochelatase: AK823_07425.
7. Precorrin 2 <=> Sirohydrochlorin. Precorrin 2 + NAD+ <=> Sirohydrochlorin + NADH + H+ (R03947, EC 1.3.1.76). Catalysed by uroporphyrin-III C-methyltransferase / precorrin-2 dehydrogenase / sirohydrochlorin ferrochelatase: AK823_07425.
8. Sirohydrochlorin <=> Siroheme. Siroheme + 2 H+ <=> Fe2+ + Sirohydrochlorin (R02864, EC 4.99.1.4). Catalysed by uroporphyrin-III C-methyltransferase / precorrin-2 dehydrogenase / sirohydrochlorin ferrochelatase: AK823_07425.

[Reaction sequence 5]
1. Chorismate <=> Anthranilate. Chorismate + Ammonia <=> Anthranilate + Pyruvate + H2O (R00985, EC 4.1.3.27). Catalysed by anthranilate synthase component I: AK823_02515; anthranilate synthase component II: AK823_06155. Alternatively: Chorismate + L-Glutamine <=> Anthranilate + Pyruvate + L-Glutamate (R00986, EC 4.1.3.27). Catalysed by anthranilate synthase component I: AK823_02515; anthranilate synthase component II: AK823_06155.
2. Anthranilate <=> N-(5-Phospho-D-ribosyl)anthranilate. N-(5-Phospho-D-ribosyl)anthranilate + Diphosphate <=> Anthranilate + 5-Phospho-alpha-D-ribose 1-diphosphate (R01073, EC 2.4.2.18). Catalysed by anthranilate phosphoribosyltransferase: trpD (AK823_06150).
3. N-(5-Phospho-D-ribosyl)anthranilate <=> 1-(2-Carboxyphenylamino)-1-deoxy-D-ribulose 5-phosphate (R03509, EC 5.3.1.24). Catalysed by phosphoribosylanthranilate isomerase: AK823_02790.
4. 1-(2-Carboxyphenylamino)-1-deoxy-D-ribulose 5-phosphate <=> Indoleglycerol phosphate. 1-(2-Carboxyphenylamino)-1-deoxy-D-ribulose 5-phosphate <=> Indoleglycerol phosphate + CO2 + H2O (R03508, EC 4.1.1.48). Catalysed by indole-3-glycerol phosphate synthase: trpC (AK823_06145).
5. Indoleglycerol phosphate <=> L-Tryptophan. L-Serine + Indoleglycerol phosphate <=> L-Tryptophan + D-Glyceraldehyde 3-phosphate + H2O (R02722, EC 4.2.1.20). Catalysed by tryptophan synthase alpha chain: AK823_02805; tryptophan synthase beta chain: AK823_01185, AK823_02795.

[Reaction sequence 6]
1. Acetyl-CoA + Oxaloacetate <=> Citrate. Citrate + CoA <=> Acetyl-CoA + H2O + Oxaloacetate (R00351, EC 2.3.3.1, 2.3.3.5). Catalysed by citrate synthase: gltA (AK823_00590); 2-methylcitrate synthase: AK823_07210.
2. Citrate <=> cis-Aconitate. Citrate <=> cis-Aconitate + H2O (R01325, EC 4.2.1.3). Catalysed by aconitate hydratase 2 / 2-methylisocitrate dehydratase: AK823_09330; aconitate hydratase A / 2-methylisocitrate dehydratase: acnA (AK823_13045).
3. cis-Aconitate <=> Isocitrate. Isocitrate <=> cis-Aconitate + H2O (R01900, EC 4.2.1.3). Catalysed by aconitate hydratase 2 / 2-methylisocitrate dehydratase: AK823_09330; aconitate hydratase A / 2-methylisocitrate dehydratase: acnA.
4. Isocitrate <=> Glyoxylate. Isocitrate <=> Succinate + Glyoxylate (R00479, EC 4.1.3.1). Catalysed by isocitrate/methylisocitrate lyase: AK823_09680.
5. Acetyl-CoA + Glyoxylate <=> (S)-Malate. (S)-Malate + CoA <=> Acetyl-CoA + H2O + Glyoxylate (R00472, EC 2.3.3.9). Catalysed by malate synthase: AK823_09775.
6. (S)-Malate <=> Oxaloacetate. (S)-Malate + NAD+ <=> Oxaloacetate + NADH + H+ (R00342, EC 1.1.1.37). Catalysed by malate dehydrogenase: AK823_11235.

[Reaction sequence 7]
1. L-Aspartate <=> 4-Phospho-L-aspartate. ATP + L-Aspartate <=> ADP + 4-Phospho-L-aspartate (R00480, EC 2.7.2.4). Catalysed by aspartate kinase: AK823_08280.
2. 4-Phospho-L-aspartate <=> L-Aspartate 4-semialdehyde. L-Aspartate 4-semialdehyde + Orthophosphate + NADP+ <=> 4-Phospho-L-aspartate + NADPH + H+ (R02291, EC 1.2.1.11). Catalysed by aspartate-semialdehyde dehydrogenase: AK823_08590.
3. L-Aspartate 4-semialdehyde <=> L-Homoserine. L-Homoserine + NAD+ <=> L-Aspartate 4-semialdehyde + NADH + H+ (R01773, EC 1.1.1.3). Catalysed by homoserine dehydrogenase: AK823_01680. Alternatively: L-Homoserine + NADP+ <=> L-Aspartate 4-semialdehyde + NADPH + H+ (R01775, EC 1.1.1.3). Catalysed by homoserine dehydrogenase: AK823_01680.
4. L-Homoserine <=> O-Phospho-L-homoserine. ATP + L-Homoserine <=> ADP + O-Phospho-L-homoserine (R01771, EC 2.7.1.39). Catalysed by homoserine kinase type II: AK823_13075.
5. O-Phospho-L-homoserine <=> L-Threonine. O-Phospho-L-homoserine + H2O <=> L-Threonine + Orthophosphate (R01466, EC 4.2.3.1). Catalysed by threonine synthase: AK823_13565.

[Reaction sequence 8]
1. 3-Methyl-2-oxobutanoic acid + Acetyl-CoA <=> alpha-Isopropylmalate. alpha-Isopropylmalate + CoA <=> Acetyl-CoA + 3-Methyl-2-oxobutanoic acid + H2O (R01213, EC 2.3.3.13). Catalysed by 2-isopropylmalate synthase: AK823_06385.
2. alpha-Isopropylmalate <=> (2R,3S)-3-Isopropylmalate. alpha-Isopropylmalate <=> 2-Isopropylmaleate + H2O (R03968, EC 4.2.1.33). Catalysed by 3-isopropylmalate/(R)-2-methylmalate dehydratase large subunit: AK823_08870; 3-isopropylmalate/(R)-2-methylmalate dehydratase small subunit: AK823_08865. Then: (2R,3S)-3-Isopropylmalate <=> 2-Isopropylmaleate + H2O (R04001, EC 4.2.1.33). Catalysed by 3-isopropylmalate/(R)-2-methylmalate dehydratase large subunit: AK823_08870; 3-isopropylmalate/(R)-2-methylmalate dehydratase small subunit: AK823_08865.
3. (2R,3S)-3-Isopropylmalate => 4-Methyl-2-oxopentanoate. (2R,3S)-3-Isopropylmalate + NAD+ <=> (2S)-2-Isopropyl-3-oxosuccinate + NADH + H+ (R04426, EC 1.1.1.85). Catalysed by 3-isopropylmalate dehydrogenase: AK823_08855. Then: 4-Methyl-2-oxopentanoate + CO2 <=> (2S)-2-Isopropyl-3-oxosuccinate (R01652). Non-enzymatic.

[Reaction sequence 9]
1. Chorismate <=> Prephenate (R01715, EC 5.4.99.5). Catalysed by chorismate mutase / prephenate dehydratase: AK823_06610.
2. Prephenate <=> Phenylpyruvate. Prephenate <=> Phenylpyruvate + H2O + CO2 (R01373, EC 4.2.1.51). Catalysed by chorismate mutase / prephenate dehydratase: AK823_06610.
3. Phenylpyruvate <=> L-Phenylalanine. L-Phenylalanine + 2-Oxoglutarate <=> Phenylpyruvate + L-Glutamate (R00694, EC 2.6.1.1, 2.6.1.57, 2.6.1.9). Catalysed by aspartate aminotransferase: AK823_09515; histidinol-phosphate aminotransferase: AK823_06615, AK823_09455, AK823_09460, AK823_12055; aromatic-amino-acid transaminase: AK823_05080.

[Reaction sequence 10]
1. Chorismate <=> Prephenate. Reaction R01715 (AK823_06610), as in step 1 of reaction sequence 9.
2. Prephenate <=> L-Arogenate. Oxaloacetate + L-Arogenate <=> L-Aspartate + Prephenate (R01731, EC 2.6.1.57). Catalysed by aromatic-amino-acid transaminase: AK823_05080.
3. L-Arogenate <=> L-Tyrosine. L-Arogenate + NAD+ <=> L-Tyrosine + CO2 + NADH + H+ (R00732, EC 1.3.1.43). Catalysed by cyclohexadieny/prephenate dehydrogenase / 3-phosphoshikimate 1-carboxyvinyltransferase: AK823_06620.

[Reaction sequence 11 (genes listed for only part of it)]
1. GTP <=> 2,5-Diamino-6-(5-phospho-D-ribosylamino)pyrimidin-4(3H)-one. GTP + 4 H2O <=> Formate + 2,5-Diamino-6-(5-phospho-D-ribosylamino)pyrimidin-4(3H)-one + 2 Orthophosphate (R00425, EC 3.5.4.25). Catalysed by GTP cyclohydrolase II: AK823_01490; 3,4-dihydroxy 2-butanone 4-phosphate synthase / GTP cyclohydrolase II: AK823_00570.
2. 2,5-Diamino-6-(5-phospho-D-ribosylamino)pyrimidin-4(3H)-one <=> 5-Amino-6-(5'-phosphoribosylamino)uracil. 2,5-Diamino-6-(5-phospho-D-ribosylamino)pyrimidin-4(3H)-one + H2O <=> 5-Amino-6-(5'-phosphoribosylamino)uracil + Ammonia (R03459, EC 3.5.4.26). Catalysed by diaminohydroxyphosphoribosylaminopyrimidine deaminase / 5-amino-6-(5-phosphoribosylamino)uracil reductase: AK823_13590.
3. 5-Amino-6-(5'-phosphoribosylamino)uracil <=> 5-Amino-6-(5'-phospho-D-ribitylamino)uracil. 5-Amino-6-(5'-phospho-D-ribitylamino)uracil + NADP+ <=> 5-Amino-6-(5'-phosphoribosylamino)uracil + NADPH + H+ (R03458, EC 1.1.1.193). Catalysed by diaminohydroxyphosphoribosylaminopyrimidine deaminase / 5-amino-6-(5-phosphoribosylamino)uracil reductase: AK823_13590.
4. 5-Amino-6-(5'-phospho-D-ribitylamino)uracil <=> 5-Amino-6-(1-D-ribitylamino)uracil. Reaction R07280. No gene is listed for this step.
5. New starting compound: D-Ribulose 5-phosphate <=> L-3,4-Dihydroxybutan-2-one 4-phosphate. D-Ribulose 5-phosphate <=> L-3,4-Dihydroxybutan-2-one 4-phosphate + Formate (R07281, EC 4.1.99.12). Catalysed by 3,4-dihydroxy 2-butanone 4-phosphate synthase / GTP cyclohydrolase II: AK823_00570.
6. 5-Amino-6-(1-D-ribitylamino)uracil + L-3,4-Dihydroxybutan-2-one 4-phosphate <=> 6,7-Dimethyl-8-(D-ribityl)lumazine. 5-Amino-6-(1-D-ribitylamino)uracil + L-3,4-Dihydroxybutan-2-one 4-phosphate <=> 6,7-Dimethyl-8-(D-ribityl)lumazine + 2 H2O + Orthophosphate (R04457, EC 2.5.1.78). Catalysed by 6,7-dimethyl-8-ribityllumazine synthase: AK823_13085.
7. 6,7-Dimethyl-8-(D-ribityl)lumazine <=> Riboflavin. 2 6,7-Dimethyl-8-(D-ribityl)lumazine <=> Riboflavin + 5-Amino-6-(1-D-ribitylamino)uracil (R00066, EC 2.5.1.9). Catalysed by riboflavin synthase: AK823_13585.
8. Riboflavin <=> FMN. ATP + Riboflavin <=> ADP + FMN (R00549, EC 2.7.1.26). Catalysed by riboflavin kinase / FMN adenylyltransferase: AK823_11225.
9. FMN <=> FAD. ATP + FMN <=> Diphosphate + FAD (R00161, EC 2.7.7.2). Catalysed by riboflavin kinase / FMN adenylyltransferase: AK823_11225.

[Reaction sequence 12 (genes listed for only part of it)]
1. Chorismate <=> 4-Hydroxybenzoate. 4-Hydroxybenzoate + Pyruvate <=> Chorismate (R01302, EC 4.1.3.40). Catalysed by chorismate lyase: AK823_01880.
2. 4-Hydroxybenzoate + all-trans-Polyprenyl diphosphate <=> 4-Hydroxy-3-polyprenylbenzoate. all-trans-Polyprenyl diphosphate + 4-Hydroxybenzoate <=> 4-Hydroxy-3-polyprenylbenzoate + Diphosphate (R05000, EC 2.5.1.39). Catalysed by 4-hydroxybenzoate polyprenyltransferase: ubiA (AK823_10910).
3. 4-Hydroxy-3-polyprenylbenzoate <=> 2-Polyprenylphenol. Reaction R04985. No gene is listed for this step.
4. 2-Polyprenylphenol <=> 2-Polyprenyl-6-hydroxyphenol. 2-Polyprenylphenol + NADPH + H+ + Oxygen <=> 2-Polyprenyl-6-hydroxyphenol + NADP+ + H2O (R08768, EC 1.14.13.240). Catalysed by 2-polyprenylphenol 6-hydroxylase: AK823_03580.
5. 2-Polyprenyl-6-hydroxyphenol <=> 2-Polyprenyl-6-methoxyphenol. 2-Polyprenyl-6-hydroxyphenol + S-Adenosyl-L-methionine <=> 2-Polyprenyl-6-methoxyphenol + S-Adenosyl-L-homocysteine (R08769, EC 2.1.1.222). Catalysed by 2-polyprenyl-6-hydroxyphenyl methylase / 3-demethylubiquinone-9 3-methyltransferase: AK823_00775.
6. 2-Polyprenyl-6-methoxyphenol <=> 2-Methoxy-6-all-trans-polyprenyl-1,4-benzoquinol. 2-Polyprenyl-6-methoxyphenol + Oxygen <=> 2-Methoxy-6-all-trans-polyprenyl-1,4-benzoquinol + H2O (R12658, EC 1.14.13.-). Catalysed by 2-octaprenyl-6-methoxyphenol hydroxylase: AK823_03575.
7. 2-Methoxy-6-all-trans-polyprenyl-1,4-benzoquinol <=> 5-Methoxy-2-methyl-3-(all-trans-polyprenyl)benzene-1,4-diol. S-Adenosyl-L-methionine + 2-Methoxy-6-all-trans-polyprenyl-1,4-benzoquinol <=> S-Adenosyl-L-homocysteine + 5-Methoxy-2-methyl-3-(all-trans-polyprenyl)benzene-1,4-diol (R09737, EC 2.1.1.201). Catalysed by demethylmenaquinone methyltransferase / 2-methoxy-6-polyprenyl-1,4-benzoquinol methylase: AK823_03990.
8. 5-Methoxy-2-methyl-3-(all-trans-polyprenyl)benzene-1,4-diol <=> 3-Demethylubiquinol. 5-Methoxy-2-methyl-3-(all-trans-polyprenyl)benzene-1,4-diol + Reduced acceptor + Oxygen <=> 3-Demethylubiquinol + Acceptor + H2O (R12067, EC 1.14.99.60). Catalysed by 3-demethoxyubiquinol 3-hydroxylase: AK823_08535.
9. 3-Demethylubiquinol <=> Ubiquinol. S-Adenosyl-L-methionine + 3-Demethylubiquinol <=> S-Adenosyl-L-homocysteine + Ubiquinol (R12657, EC 2.1.1.64). Catalysed by 2-polyprenyl-6-hydroxyphenyl methylase / 3-demethylubiquinone-9 3-methyltransferase: AK823_00775.

[Reaction sequence 13 (genes listed for only part of it)]
1. D-Glyceraldehyde 3-phosphate + Pyruvate <=> 1-Deoxy-D-xylulose 5-phosphate. Pyruvate + D-Glyceraldehyde 3-phosphate <=> 1-Deoxy-D-xylulose 5-phosphate + CO2 (R05636, EC 2.2.1.7). Catalysed by 1-deoxy-D-xylulose-5-phosphate synthase: AK823_01495.
2. 1-Deoxy-D-xylulose 5-phosphate <=> 2-C-Methyl-D-erythritol 4-phosphate. 2-C-Methyl-D-erythritol 4-phosphate + NADP+ <=> 1-Deoxy-D-xylulose 5-phosphate + NADPH + H+ (R05688, EC 1.1.1.267). Catalysed by 1-deoxy-D-xylulose-5-phosphate reductoisomerase: AK823_08635.
3. 2-C-Methyl-D-erythritol 4-phosphate <=> 4-(Cytidine 5'-diphospho)-2-C-methyl-D-erythritol. 2-C-Methyl-D-erythritol 4-phosphate + CTP <=> 4-(Cytidine 5'-diphospho)-2-C-methyl-D-erythritol + Diphosphate (R05633, EC 2.7.7.60). Catalysed by 2-C-methyl-D-erythritol 4-phosphate cytidylyltransferase: AK823_09725.
4. 4-(Cytidine 5'-diphospho)-2-C-methyl-D-erythritol <=> 2-Phospho-4-(cytidine 5'-diphospho)-2-C-methyl-D-erythritol. 4-(Cytidine 5'-diphospho)-2-C-methyl-D-erythritol + ATP <=> 2-Phospho-4-(cytidine 5'-diphospho)-2-C-methyl-D-erythritol + ADP (R05634, EC 2.7.1.148). Catalysed by 4-diphosphocytidyl-2-C-methyl-D-erythritol kinase: AK823_01100.
5. 2-Phospho-4-(cytidine 5'-diphospho)-2-C-methyl-D-erythritol <=> 2-C-Methyl-D-erythritol 2,4-cyclodiphosphate. 2-Phospho-4-(cytidine 5'-diphospho)-2-C-methyl-D-erythritol <=> 2-C-Methyl-D-erythritol 2,4-cyclodiphosphate + CMP (R05637, EC 4.6.1.12). Catalysed by 2-C-methyl-D-erythritol 2,4-cyclodiphosphate synthase: ispF (AK823_06290).
6. 2-C-Methyl-D-erythritol 2,4-cyclodiphosphate <=> 1-Hydroxy-2-methyl-2-butenyl 4-diphosphate. 2-C-Methyl-D-erythritol 2,4-cyclodiphosphate + 2 Reduced ferredoxin <=> 1-Hydroxy-2-methyl-2-butenyl 4-diphosphate + H2O + 2 Oxidized ferredoxin (R08689, EC 1.17.7.1). Catalysed by (E)-4-hydroxy-3-methylbut-2-enyl-diphosphate synthase: AK823_04765. Alternatively: 1-Hydroxy-2-methyl-2-butenyl 4-diphosphate + H2O + Oxidized flavodoxin <=> 2-C-Methyl-D-erythritol 2,4-cyclodiphosphate + Reduced flavodoxin (R10859, EC 1.17.7.3). Catalysed by (E)-4-hydroxy-3-methylbut-2-enyl-diphosphate synthase: AK823_04765.
7. 1-Hydroxy-2-methyl-2-butenyl 4-diphosphate <=> Isopentenyl diphosphate. 1-Hydroxy-2-methyl-2-butenyl 4-diphosphate + 2 Reduced ferredoxin + 2 H+ <=> Isopentenyl diphosphate + 2 Oxidized ferredoxin + H2O (R05884, EC 1.17.7.4). Catalysed by 4-hydroxy-3-methylbut-2-en-1-yl diphosphate reductase: ispH (AK823_11020).
8. Isopentenyl diphosphate <=> Dimethylallyl diphosphate. Reaction R01123. No gene is listed for this step.

[Reaction sequence 14 (genes listed for only part of it)]
1. L-Aspartate <=> 4-Phospho-L-aspartate. Reaction R00480 (AK823_08280), as in step 1 of reaction sequence 7.
2. 4-Phospho-L-aspartate <=> L-Aspartate 4-semialdehyde. Reaction R02291 (AK823_08590), as in step 2 of reaction sequence 7.
3. L-Aspartate 4-semialdehyde <=> (2S,4S)-4-Hydroxy-2,3,4,5-tetrahydrodipicolinate. L-Aspartate 4-semialdehyde + Pyruvate <=> (2S,4S)-4-Hydroxy-2,3,4,5-tetrahydrodipicolinate + H2O (R10147, EC 4.3.3.7). Catalysed by 4-hydroxy-tetrahydrodipicolinate synthase: AK823_00930, AK823_06690.
4. (2S,4S)-4-Hydroxy-2,3,4,5-tetrahydrodipicolinate <=> 2,3,4,5-Tetrahydrodipicolinate. 2,3,4,5-Tetrahydrodipicolinate + NAD+ + H2O <=> (2S,4S)-4-Hydroxy-2,3,4,5-tetrahydrodipicolinate + NADH + H+ (R04198, EC 1.17.1.8). Catalysed by 4-hydroxy-tetrahydrodipicolinate reductase: AK823_00195. Alternatively: 2,3,4,5-Tetrahydrodipicolinate + NADP+ + H2O <=> (2S,4S)-4-Hydroxy-2,3,4,5-tetrahydrodipicolinate + NADPH + H+ (R04199, EC 1.17.1.8). Catalysed by 4-hydroxy-tetrahydrodipicolinate reductase: AK823_00195.
5. 2,3,4,5-Tetrahydrodipicolinate <=> LL-2,6-Diaminoheptanedioate. Reaction R07613. No gene is listed for this step.
6. LL-2,6-Diaminoheptanedioate <=> meso-2,6-Diaminoheptanedioate (R02735, EC 5.1.1.7). Catalysed by diaminopimelate epimerase: AK823_01335.
7. meso-2,6-Diaminoheptanedioate <=> L-Lysine. meso-2,6-Diaminoheptanedioate <=> L-Lysine + CO2 (R00451, EC 4.1.1.20). Catalysed by diaminopimelate decarboxylase: AK823_01330.

[Reaction sequence 15 (genes listed for only part of it)]
1. Phosphoenolpyruvate + D-Erythrose 4-phosphate <=> 2-Dehydro-3-deoxy-D-arabino-heptonate 7-phosphate. Phosphoenolpyruvate + D-Erythrose 4-phosphate + H2O <=> 2-Dehydro-3-deoxy-D-arabino-heptonate 7-phosphate + Orthophosphate (R01826, EC 2.5.1.54). Catalysed by 3-deoxy-7-phosphoheptulonate synthase: AK823_05795.
2. 2-Dehydro-3-deoxy-D-arabino-heptonate 7-phosphate <=> 3-Dehydroquinate. 2-Dehydro-3-deoxy-D-arabino-heptonate 7-phosphate <=> 3-Dehydroquinate + Orthophosphate (R03083, EC 4.2.3.4). Catalysed by 3-dehydroquinate synthase: AK823_11930.
3. 3-Dehydroquinate <=> 3-Dehydroshikimate. 3-Dehydroquinate <=> 3-Dehydroshikimate + H2O (R03084, EC 4.2.1.10). Catalysed by 3-dehydroquinate dehydratase II: AK823_05980.
4. 3-Dehydroshikimate <=> Shikimate. Shikimate + NADP+ <=> 3-Dehydroshikimate + NADPH + H+ (R02413, EC 1.1.1.25). Catalysed by shikimate dehydrogenase: AK823_00875.
5. Shikimate <=> Shikimate 3-phosphate. Reaction R02412. No gene is listed for this step.
6. Shikimate 3-phosphate <=> 5-O-(1-Carboxyvinyl)-3-phosphoshikimate. Phosphoenolpyruvate + Shikimate 3-phosphate <=> Orthophosphate + 5-O-(1-Carboxyvinyl)-3-phosphoshikimate (R03460, EC 2.5.1.19). Catalysed by cyclohexadieny/prephenate dehydrogenase / 3-phosphoshikimate 1-carboxyvinyltransferase: AK823_06620.
7. 5-O-(1-Carboxyvinyl)-3-phosphoshikimate <=> Chorismate. 5-O-(1-Carboxyvinyl)-3-phosphoshikimate <=> Chorismate + Orthophosphate (R01714, EC 4.2.3.5). Catalysed by chorismate synthase: AK823_08250.

[Reaction sequence 16 (genes listed for only part of it)]
1. Ammonia <=> L-Glutamine. ATP + L-Glutamate + Ammonia <=> ADP + Orthophosphate + L-Glutamine (R00253, EC 6.3.1.2). Catalysed by glutamine synthetase: AK823_04430, glnA (AK823_06160).
2. L-Glutamine <=> Carbamoyl phosphate. 2 ATP + L-Glutamine + HCO3- + H2O <=> 2 ADP + Orthophosphate + L-Glutamate + Carbamoyl phosphate (R00575, EC 6.3.5.5). Catalysed by carbamoyl-phosphate synthase large subunit: AK823_03735, carB (AK823_04470); carbamoyl-phosphate synthase small subunit: AK823_04475.
3. Carbamoyl phosphate <=> L-Citrulline. Carbamoyl phosphate + L-Ornithine <=> Orthophosphate + L-Citrulline (R01398, EC 2.1.3.3). Catalysed by ornithine carbamoyltransferase: AK823_06040.
4. L-Citrulline <=> N-(L-Arginino)succinate. ATP + L-Citrulline + L-Aspartate <=> AMP + Diphosphate + N-(L-Arginino)succinate (R01954, EC 6.3.4.5). Catalysed by argininosuccinate synthase: AK823_09700.
5. N-(L-Arginino)succinate <=> L-Arginine. N-(L-Arginino)succinate <=> Fumarate + L-Arginine (R01086, EC 4.3.2.1). Catalysed by argininosuccinate lyase: AK823_00535.
6. L-Arginine <=> CO2 + Ammonia. Reaction R13308. No gene is listed for this step.

[Reaction sequence 17 (genes listed for only part of it)]
1. L-Valine <=> 3-Methyl-2-oxobutanoic acid. Reaction R01214 (AK823_06460), as in step 5 of reaction sequence 1.
2. 3-Methyl-2-oxobutanoic acid <=> 2-Dehydropantoate. 5,10-Methylenetetrahydrofolate + 3-Methyl-2-oxobutanoic acid + H2O <=> Tetrahydrofolate + 2-Dehydropantoate (R01226, EC 2.1.2.11). Catalysed by 3-methyl-2-oxobutanoate hydroxymethyltransferase: panB (AK823_00750).
3. 2-Dehydropantoate <=> (R)-Pantoate. Reaction R02472. No gene is listed for this step.
4. New starting compound: L-Aspartate <=> beta-Alanine. L-Aspartate <=> beta-Alanine + CO2 (R00489, EC 4.1.1.11). Catalysed by aspartate 1-decarboxylase: AK823_01065.
5. (R)-Pantoate + beta-Alanine <=> Pantothenate. ATP + (R)-Pantoate + beta-Alanine <=> AMP + Diphosphate + Pantothenate (R02473, EC 6.3.2.1). Catalysed by pantoate--beta-alanine ligase: panC (AK823_00755).

[Reaction sequence 18 (genes listed for only part of it)]
1. Dimethylallyl diphosphate + Isopentenyl diphosphate <=> Geranyl diphosphate. Dimethylallyl diphosphate + Isopentenyl diphosphate <=> Diphosphate + Geranyl diphosphate (R01658, EC 2.5.1.1). Catalysed by farnesyl diphosphate synthase: AK823_12220.
2. Geranyl diphosphate + Isopentenyl diphosphate <=> trans,trans-Farnesyl diphosphate. Geranyl diphosphate + Isopentenyl diphosphate <=> Diphosphate + trans,trans-Farnesyl diphosphate (R02003, EC 2.5.1.10). Catalysed by farnesyl diphosphate synthase: AK823_12220.
3. trans,trans-Farnesyl diphosphate + Isopentenyl diphosphate <=> Geranylgeranyl diphosphate. Reaction R02061. No gene is listed for this step.

[Further reactions]
  3-Oxo-OPC8-CoA <=> OPC6-CoA. OPC6-CoA + Acetyl-CoA <=> CoA + 3-Oxo-OPC8-CoA (R07891, EC 2.3.1.16). Catalysed by acetyl-CoA acyltransferase: fadA (AK823_12210).
  3-Oxo-OPC6-CoA <=> OPC4-CoA. OPC4-CoA + Acetyl-CoA <=> CoA + 3-Oxo-OPC6-CoA (R07895, EC 2.3.1.16). Catalysed by acetyl-CoA acyltransferase: fadA.
  3-Oxo-OPC4-CoA <=> (+)-7-Isojasmonic acid CoA. (+)-7-Isojasmonic acid CoA + Acetyl-CoA <=> CoA + 3-Oxo-OPC4-CoA (R07899, EC 2.3.1.16). Catalysed by acetyl-CoA acyltransferase: fadA.
  Acetyl-CoA <=> Acetoacetyl-CoA. 2 Acetyl-CoA <=> CoA + Acetoacetyl-CoA (R00238, EC 2.3.1.16, 2.3.1.9). Catalysed by acetyl-CoA C-acetyltransferase: AK823_01675, AK823_06755, AK823_07990; acetyl-CoA acyltransferase: fadA.
  2-Phosphoglycolate <=> Glycolate. 2-Phosphoglycolate + H2O <=> Glycolate + Orthophosphate (R01334, EC 3.1.3.18). Catalysed by phosphoglycolate phosphatase: AK823_01705, AK823_13445.
  Glycolate + Oxygen <=> Glyoxylate + Hydrogen peroxide (R00475, EC 1.1.3.15). Catalysed by glycolate dehydrogenase FAD-linked subunit: AK823_06720; glycolate dehydrogenase FAD-binding subunit: glcE (AK823_06715); glycolate dehydrogenase iron-sulfur subunit: glcF (AK823_06710).
  Hydrogen peroxide <=> Oxygen. 2 Hydrogen peroxide <=> Oxygen + 2 H2O (R00009, EC 1.11.1.6). Catalysed by catalase: AK823_03360.
  Glycine <=> L-Serine. 5,10-Methylenetetrahydrofolate + Glycine + H2O <=> Tetrahydrofolate + L-Serine (R00945, EC 2.1.2.1). Catalysed by glycine hydroxymethyltransferase: glyA (AK823_01885).
  Hydroxypyruvate <=> D-Glycerate. D-Glycerate + NAD+ <=> Hydroxypyruvate + NADH + H+ (R01388, EC 1.1.1.29). Catalysed by glycerate dehydrogenase: AK823_12540, AK823_13395.
  Glycine <=> Ammonia. Glycine + Tetrahydrofolate + NAD+ <=> 5,10-Methylenetetrahydrofolate + Ammonia + CO2 + NADH + H+ (R01221, EC 1.4.1.27). Catalysed by glycine cleavage system P protein (glycine dehydrogenase): AK823_09060; dihydrolipoyl dehydrogenase: AK823_00625, AK823_09220; glycine cleavage system T protein (aminomethyltransferase): gcvT (AK823_09045); glycine cleavage system H protein: AK823_09050.
  Demethylmenaquinol <=> Menaquinol. Demethylmenaquinol + S-Adenosyl-L-methionine <=> Menaquinol + S-Adenosyl-L-homocysteine (R09736, EC 2.1.1.163). Catalysed by demethylmenaquinone methyltransferase / 2-methoxy-6-polyprenyl-1,4-benzoquinol methylase: AK823_03990.
  D-Mannose 6-phosphate <=> D-Mannose 1-phosphate (R01818, EC 5.4.2.8). Catalysed by phosphomannomutase: AK823_00725; phosphomannomutase / phosphoglucomutase: AK823_03420.
  Anthraniloyl-CoA <=> 2-Methylquinolin-4-ol. Anthraniloyl-CoA + 2 Malonyl-CoA <=> 2-Methylquinolin-4-ol + 3 CO2 + 3 CoA (R12049, EC 2.3.1.-). Catalysed by acyl carrier protein: AK823_03070.
  Indoleglycerol phosphate <=> Indole. Indoleglycerol phosphate <=> Indole + D-Glyceraldehyde 3-phosphate (R02340, EC 4.2.1.20). Catalysed by tryptophan synthase alpha chain: AK823_02805; tryptophan synthase beta chain: AK823_01185, AK823_02795.
  L-Methionine <=> S-Adenosyl-L-methionine. Orthophosphate + Diphosphate + S-Adenosyl-L-methionine <=> ATP + L-Methionine + H2O (R00177, EC 2.5.1.6). Catalysed by S-adenosylmethionine synthetase: AK823_04565.
  L-Serine <=> O-Acetyl-L-serine. L-Serine + Acetyl-CoA <=> O-Acetyl-L-serine + CoA (R00586, EC 2.3.1.30). Catalysed by serine O-acetyltransferase: AK823_06650.
  L-Arogenate <=> L-Phenylalanine. L-Arogenate <=> L-Phenylalanine + H2O + CO2 (R00691, EC 4.2.1.51). Catalysed by chorismate mutase / prephenate dehydratase: AK823_06610.
  L-Glutamate + L-Cysteine => gamma-L-Glutamyl-L-cysteine. ATP + L-Glutamate + L-Cysteine <=> ADP + Orthophosphate + gamma-L-Glutamyl-L-cysteine (R00894, EC 6.3.2.2). Catalysed by glutamate---cysteine ligase: AK823_00235.

Name of this pathway: Biosynthesis of secondary metabolites - Psychrobacter sp. P2G3
KEGG pathway pspg01110
Class: Pathway map
